AGORA2 Escherichia coli KTE61, a genome-scale metabolic model of Escherichia coli KTE61: subsystems with one or two reactions

Zeatin biosynthesis
1. 2-Isopentenyl-diphosphate:ATP delta2-isopentenyltransferase
   ATP + Dimethylallyl diphosphate + H+ ⇌ Isopentenyladenosine-5-triphosphate + Diphosphate  (cytosol)
   Genes: A1SU_RS05795 or WP_000764731.1
2. 2-Isopentenyl-diphosphate:ADP delta2-isopentenyltransferase
   ADP + Dimethylallyl diphosphate + H+ ⇌ Isopnetenyladenosine-5-diphosphate + Diphosphate  (cytosol)
   Genes: A1SU_RS05795 or WP_000764731.1

Toluene degradation
1. (3S)-3-Hydroxyacyl-CoA:NAD+ oxidoreductase
   (Hydroxymethylphenyl)succinyl-CoA + NAD+ ⇌ Benzoylsuccinyl-CoA + H+ + NADH  (cytosol)
   Genes: A1SU_RS10305 or A1SU_RS02545
2. 4-Carboxymethyl-4-methylbut-2-en-1,4-olide methylmutase
   4-Methylmuconolactone ⇌ 3-Methylmuconolactone  (cytosol)
   Genes: WP_001295318.1

Carbon fixation pathways in prokaryotes
1. 3-Hydroxypropionyl-CoA hydro-lyase
   3-hydroxypropanoyl-CoA(4-) ⇌ H2O + acryloyl-CoA(4-)  (cytosol)
   Genes: (A1SU_RS02545 or A1SU_RS10305) or (WP_001069467.1 or A1SU_RS12930)

Glycine, serine and threonine metabolism
1. 2-Aminobut-2-enoate aminohydrolase (spontaneous)
   2-Aminobut-2-enoate + H2O ⇌ 2-Oxobutanoate + Ammonium  (cytosol)
   Genes: A1SU_RS12545

Ether lipid metabolism
1. Acyl-CoA:1-O-alk-1-enyl-glycero-3-phosphocholine 2-O-acyltransferase
   Acyl coenzyme A + 1-Alkenylglycerophosphocholine ⇌ Choline plasmalogen + CoA + H+  (cytosol)
   Genes: WP_001213802.1

Atrazine degradation
1. biuret amidohydrolase
   Biuret + H2O ⇌ Allophanate + Ammonium  (cytosol)
   Genes: WP_000114984.1 or A1SU_RS05285
2. Biuret amidohydrolase
   Biuret + H2O + H+ ⇌ CO2 + Ammonium + Urea  (cytosol)
   Genes: WP_000114984.1 or A1SU_RS05285

Transport, extracellular
1. Benzamide diffusion extracellular to periplasm
   Benzamide [extracellular space] ⇌ Benzamide [periplasm]

C5-branched dibasic acid metabolism
1. (3S)-citryl-CoA oxaloacetate-lyase (acetyl-CoA-forming)
   (3S)-Citryl-CoA ⇌ Acetyl-CoA + H+ + Oxaloacetate  (cytosol)
   Genes: A1SU_RS16805

Oxidative phosphorylation
1. Cytochrome c peroxidase, EC 1.11.1.5
   2 Ferrocytochrome C + Hydrogen peroxide + 2 H+ → 2 Ferricytochrome c + 2 H2O  (cytosol)
   Genes: WP_000784827.1
2. Inorganic Diphosphatase, EC 3.6.1.1
   H2O + Diphosphate → H+ + 2 phosphate  (cytosol)
   Genes: WP_000055072.1 or A1SU_RS00290

Steroid metabolism
1. 3alpha,7alpha,24-trihydroxy-5beta-cholestanoyl-CoA oxidoreductase (NAD)
   25(S)-trihydroxycoprostanoyl-CoA + NAD+ ⇌ 3a,7a-Dihydroxy-5b-24-oxocholestanoyl-CoA + H+ + NADH  (cytosol)
   Genes: A1SU_RS02545 or A1SU_RS10305
2. 11-Deoxycorticosterone ketol-isomerase
   11-deoxycorticosterone ⇌ 20-Hydroxy-3-oxopregn-4-en-21-al  (cytosol)
   Genes: A1SU_RS08095 or WP_000724153.1

Biosynthesis of siderophore group nonribosomal peptides
1. isochorismatase, EC 3.3.2.1
   H2O + Isochorismate → 2,3-Dihydro-2,3-dihydroxybenzoate + Pyruvate  (cytosol)
   Genes: A1SU_RS19415 or WP_000891621.1
2. 2,3-dihydro-2,3-dihydroxybenzoate dehydrogenase, EC 1.3.1.28
   2,3-Dihydro-2,3-dihydroxybenzoate + NAD+ ⇌ 2,3-Dihydroxybenzoate + H+ + NADH  (cytosol)
   Genes: A1SU_RS19410

Nicotine degradation
1. 2,3-Dimethylmalate pyruvate-lyase
   2,3-Dimethylmalate ⇌ Propionate + Pyruvate  (cytosol)
   Genes: WP_000639996.1

Diterpenoid biosynthesis
1. (Gibberellin-9),2-oxoglutarate:oxygen oxidoreductase (3beta-hydroxylating)
   2-Oxoglutarate + Gibberellin A9 + O2 ⇌ CO2 + Gibberellin A4 + Succinate  (cytosol)
   Genes: WP_001547743.1 or WP_000004027.1
2. (Gibberellin-20),2-oxoglutarate:oxygen oxidoreductase (3beta-hydroxylating)
   2-Oxoglutarate + Gibberellin 20 + O2 → CO2 + Gibberellin 1 + Succinate  (cytosol)
   Genes: WP_000004027.1 or WP_001547743.1

Heparan sulfate degradation
1. B-galactosidase (Lactulose)
   H2O + Lactulose → D-Fructose + D-Galactose  (cytosol)
   Genes: 1182668.3.3478_12.peg or 1182668.3.484_12.peg

tRNA Charging
1. glutamyl-tRNA reductase, EC 1.2.1.70
   L-Glutamyl-tRNA(Glu) + H+ + NADPH → L-Glutamate 1-semialdehyde + NADP+ + tRNA (Glu)  (cytosol)
   Genes: A1SU_RS16355 or WP_001299679.1
2. Glutamyl-tRNA synthetase, EC 6.1.1.17
   ATP + L-glutamate + tRNA (Glu) → AMP + L-Glutamyl-tRNA(Glu) + Diphosphate  (cytosol)
   Genes: A1SU_RS10095

Glycosphingolipid metabolism
1. Beta-Galactosidase, EC 3.2.1.23
   gibberellin A1(1-) + H2O → GA2 + D-Galactose  (cytosol)
   Genes: WP_000177906.1 or A1SU_RS20470

Arachidonic acid metabolism
1. Glutathione Peroxidase, EC 1.11.1.9
   5(S)-HPETE(1-) + 2 Reduced glutathione → 5(S)-HETE + Oxidized glutathione + H2O  (cytosol)
   Genes: WP_001154168.1 or A1SU_RS13620

Bile acid synthesis
1. Propanoyl Coenzyme A C-Acyltransferase cytosolic
   3a,7a-Dihydroxy-5b-24-oxocholestanoyl-CoA + CoA → chenodeoxycholoyl coenzyme a + Propanoyl-CoA  (cytosol)
   Genes: A1SU_RS20480 or WP_001335915.1
2. Alcohol Dehydrogenase Bile Acid Biosynthesis
   NAD+ + 5beta-cholestane-3alpha,7alpha,26-triol ⇌ H+ + NADH + 3alpha,7alpha-dihydroxy-5beta-cholestan-26-al  (cytosol)
   Genes: WP_001058802.1 or WP_001472660.1 or WP_000741518.1 or A1SU_RS03795 or A1SU_RS00125 or A1SU_RS14870 or A1SU_RS16205 or A1SU_RS0124035 or A1SU_RS20555

Taurine and hypotaurine metabolism
1. 3-Sulfoalanine Carboxy-Lyase, EC 4.1.1.15, 4.1.1.29
   L-cysteate(1-) + H+ → CO2 + Taurine  (cytosol)
   Genes: WP_000978651.1 or WP_001300904.1
2. L-arginine:taurine amidinotransferase
   L-arginine + Taurine ⇌ Ornithine + Taurocyamine  (cytosol)
   Genes: A1SU_RS22190 or WP_000130189.1 or A1SU_RS09805 or A1SU_RS18205 or A1SU_RS02055

Histone phosphorylation
1. [Protein]-L-serine epimerase
   Protein serine ⇌ [Protein]-D-serine  (cytosol)
   Genes: A1SU_RS01955 or WP_000201820.1
2. ATP:protein-L-histidine N(pi)-phosphotransferase
   ATP + Protein histidine → ADP + H+ + Protein N-pros-phosphohistidine  (cytosol)
   Genes: WP_000095707.1 or A1SU_RS10525 or A1SU_RS06100

Limonene and pinene degradation
1. cis-2-Methyl-5-isopropylhexa-2,5-dienal dehydrogenase
   cis-2-Methyl-5-isopropylhexa-2,5-dienal + H2O + NAD+ ⇌ cis-2-Methyl-5-isopropylhexa-2,5-dienoic acid + 2 H+ + NADH  (cytosol)
   Genes: A1SU_RS04565 or WP_000799956.1
2. trans-2-Methyl-5-isopropylhexa-2,5-dienal dehydrogenase
   H2O + NAD+ + trans-2-Methyl-5-isopropylhexa-2,5-dienal ⇌ 2 H+ + NADH + trans-2-Methyl-5-isopropylhexa-2,5-dienoic acid  (cytosol)
   Genes: A1SU_RS04565 or WP_000799956.1

Naphthalene degradation
1. Spore photoproduct lyase (EC 4.1.99.-)
   2-Methylnaphthalene + Fumarate → Naphthyl-2-methyl-succinic acid  (cytosol)
   Genes: WP_001077000.1
2. Acetyl-CoA:acetoacetyl-CoA transferase, alpha subunit (EC 2.8.3.8), EC 2.8.3.-
   Naphthyl-2-methyl-succinic acid + Succinyl-CoA ⇌ Naphthyl-2-methyl-succinyl-CoA + Succinate  (cytosol)
   Genes: (A1SU_RS13700 or A1SU_RS11125) and (A1SU_RS11130 or A1SU_RS13700)

D-Arginine and D-ornithine metabolism
1. Ornithine racemase
   Ornithine ⇌ D-ornithinium(1+)  (cytosol)
   Genes: A1SU_RS10305 or A1SU_RS02545

Cyanoamino acid metabolism
1. (Z)-phenylacetaldehyde-oxime hydro-lyase
   (Z)-Phenylacetaldehyde oxime ⇌ Benzyl cyanide + H2O  (cytosol)
   Genes: WP_000197880.1 or A1SU_RS16460 or A1SU_RS01175

CoA catabolism
1. (R)-Pantetheine Amidohydrolase, EC 3.5.1.92
   H2O + pantetheine → cysteaminium + (R)-Pantothenate  (cytosol)
   Genes: A1SU_RS13465 or WP_000368506.1
2. ATP:Pantothenate 4-Phosphotransferase, EC 2.7.1.33
   N-[(R)-pantothenoyl]-L-cysteinate + ATP ⇌ N-((R)-4-Phosphopantothenoyl)-L-cysteine + ADP + H+  (cytosol)
   Genes: A1SU_RS01565

Lipoate metabolism
1. RE1944, EC 2.3.1.65
   ATP + Lipoate ⇌ lipoyl-AMP(1-) + Diphosphate  (cytosol)
   Genes: A1SU_RS22300 or A1SU_RS22305

Carbon fixation in photosynthetic organisms
1. Sedoheptulose 1,7-bisphosphate 1-phosphohydrolase
   H2O + Sedoheptulose 1,7-bisphosphate → phosphate + Sedoheptulose 7-phosphate  (cytosol)
   Genes: A1SU_RS12070

Isoquinoline alkaloid biosynthesis
1. S-Adenosyl-L-methionine:unsaturated-phospholipid methyltransferase
   S-Adenosyl-L-methionine + Phospholipid olefinic fatty acid ⇌ S-Adenosyl-L-homocysteine + H+ + Phospholipid methylene fatty acid  (cytosol)
   Genes: A1SU_RS02600

Selenoamino acid metabolism
1. Se-Adenosylselenohomocysteine Hydrolase, EC 3.3.1.1
   H2O + Se-Adenosylselenohomocysteine → Adenosine + Selenohomocysteine  (cytosol)
   Genes: WP_000891621.1
2. Selenophosphate Synthase, EC 2.7.9.3
   ATP + H2O + Selenide → AMP + phosphate + Selenophosphate  (cytosol)
   Genes: A1SU_RS13365 or (WP_001301291.1 or WP_000371928.1)